One subsystem of 243273.25 (emmamglass/PATHGENN), a genome-scale metabolic model of Mycoplasmoides genitalium G37: 6 reactions and 6 genes.
The model file names no subsystems; reactions are grouped by the subsystem or pathway that their identifiers have in BiGG, VMH, KEGG or MetaCyc, so a group may be only a fragment of its pathway.
Gene identifiers with a prefix, such as mge:MG_062, appear to be sequence matches in KEGG and can belong to other species.

1. Protein-N(pai)-phosphohistidine:sugar N(pai)-phosphotransferase, EC 2.7.1.69
   D-Fructose + Protein N-pros-phosphohistidine ⇌ D-fructose-1-phosphate + Protein histidine  (cytosol)
   Genes: mge:MG_062

2. Fructose-1-Phosphate Kinase, EC 2.7.1.56
   D-fructose-1-phosphate + ATP ⇌ D-fructose-1,6-bisphosphate + ADP + H+  (cytosol)
   Genes: mge:MG_063

3. D-Fructose 1-phosphate D-glyceraldehyde-3-phosphate-lyase, EC 4.1.2.13
   D-fructose-1-phosphate ⇌ D-Glyceraldehyde + Glycerone-phosphate  (cytosol)
   Genes: mge:MG_023

4. Protein-N(pai)-phosphohistidine:sugar N(pai)-phosphotransferase, EC 2.7.1.69
   D-Mannitol + Protein N-pros-phosphohistidine ⇌ 1-O-phosphonato-D-mannitol + Protein histidine  (cytosol)
   Genes: dat:HRM2_08670

5. D-Mannose 6-phosphate 1,6-phosphomutase, EC 5.4.2.8
   D-Mannose1-phosphate ⇌ D-mannose-6-phosphate  (cytosol)
   Genes: mge:MG_053

6. D-Allose-6-Phosphate Aldose-Ketose-Isomerase, EC 5.3.1.-
   D-Allose 6-phosphate ⇌ Allulose 6-phosphate  (cytosol)
   Genes: mge:MG_396

Genes: mge:MG_063, mge:MG_062, mge:MG_023, mge:MG_053, mge:MG_396, dat:HRM2_08670

Subsystem: Fructose and mannose metabolism